Lysine degradation in Legionella pneumophila subsp. pneumophila str. Philadelphia 1
Subsystem of KBase model GCF_000008485.1, a genome-scale metabolic model of Legionella pneumophila subsp. pneumophila str. Philadelphia 1. It holds 3 reactions and 5 genes.
The model file names no subsystems; reactions are grouped by the subsystem or pathway that their identifiers have in BiGG, VMH, KEGG or MetaCyc, so a group may be only a fragment of its pathway.

reaction | equation | compartment | EC | gene rule | PMID
6-Amino-2-oxohexanoate cyclation | 2-Oxo-6-aminocaproate → H2O + H+ + delta1-Piperideine-2-carboxylate | cytosol | - | - | -
L-Lysine 2,3-aminomutase | L-Lysine ⇌ L-beta-Lysine | cytosol | 5.4.3.2 | lpg0288 | -
Butanoyl-CoA:(acceptor) 2,3-oxidoreductase | NADH + H+ + Crotonyl-CoA → NAD + Butyryl-CoA | cytosol | 1.3.1.44, 1.3.8.1 | lpg1726 and lpg2226 and lpg0293 and lpg0868 | -

Genes: lpg0288, lpg1726, lpg2226, lpg0293, lpg0868